Pathway: Carbon metabolism - Oceanimonas pelagia
KEGG pathway ope01200
Organism: Oceanimonas pelagia (Prokaryotes > Bacteria > other Gammaproteobacteria > Oceanimonas)
Projected from a reference pathway through KEGG orthologs, so not all of it need apply to this organism.
Class: Pathway map

[Citrate cycle (TCA cycle, Krebs cycle) (module M00009, complete in this genome)]
1) Acetyl-CoA + Oxaloacetate <=> Citrate. Citrate + CoA <=> Acetyl-CoA + H2O + Oxaloacetate (R00351, EC 2.3.3.1, 2.3.3.5). Catalysed by citrate synthase: PU634_08370; 2-methylcitrate synthase: prpC (PU634_05735), prpC (PU634_07595).
2) Citrate => Isocitrate. Citrate <=> cis-Aconitate + H2O (R01325, EC 4.2.1.3). Catalysed by aconitate hydratase: acnA (PU634_09940); aconitate hydratase 2 / 2-methylisocitrate dehydratase: acnB (PU634_01605). Then: Isocitrate <=> cis-Aconitate + H2O (R01900, EC 4.2.1.3). Catalysed by aconitate hydratase: acnA; aconitate hydratase 2 / 2-methylisocitrate dehydratase: acnB. Alternatively: Citrate <=> Isocitrate (R01324, EC 4.2.1.3). Catalysed by aconitate hydratase: acnA; aconitate hydratase 2 / 2-methylisocitrate dehydratase: acnB.
3) Isocitrate => 2-Oxoglutarate. Isocitrate + NADP+ <=> Oxalosuccinate + NADPH + H+ (R01899, EC 1.1.1.42). Catalysed by isocitrate dehydrogenase: PU634_00445. Then: Oxalosuccinate <=> 2-Oxoglutarate + CO2 (R00268, EC 1.1.1.42). Catalysed by isocitrate dehydrogenase: PU634_00445. Alternatively: Isocitrate + NADP+ <=> 2-Oxoglutarate + CO2 + NADPH + H+ (R00267, EC 1.1.1.42). Catalysed by isocitrate dehydrogenase: PU634_00445. Alternatively: Isocitrate + NAD+ <=> 2-Oxoglutarate + CO2 + NADH + H+ (R00709, EC 1.1.1.41). Catalysed by isocitrate dehydrogenase (NAD+): PU634_03435.
4) 2-Oxoglutarate + Enzyme N6-(lipoyl)lysine => [Dihydrolipoyllysine-residue succinyltransferase] S-succinyldihydrolipoyllysine. 2-Oxoglutarate + Thiamin diphosphate <=> 3-Carboxy-1-hydroxypropyl-ThPP + CO2 (R00621, EC 1.2.4.2). Catalysed by 2-oxoglutarate dehydrogenase E1 component: sucA (PU634_08345). Then: 3-Carboxy-1-hydroxypropyl-ThPP + Enzyme N6-(lipoyl)lysine <=> [Dihydrolipoyllysine-residue succinyltransferase] S-succinyldihydrolipoyllysine + Thiamin diphosphate (R03316, EC 1.2.4.2). Catalysed by 2-oxoglutarate dehydrogenase E1 component: sucA. Alternatively: 2-Oxoglutarate + Enzyme N6-(lipoyl)lysine <=> [Dihydrolipoyllysine-residue succinyltransferase] S-succinyldihydrolipoyllysine + CO2 (R01700, EC 1.2.4.2). Catalysed by 2-oxoglutarate dehydrogenase E1 component: sucA.
5) [Dihydrolipoyllysine-residue succinyltransferase] S-succinyldihydrolipoyllysine => Succinyl-CoA + Enzyme N6-(dihydrolipoyl)lysine. Succinyl-CoA + Enzyme N6-(dihydrolipoyl)lysine <=> CoA + [Dihydrolipoyllysine-residue succinyltransferase] S-succinyldihydrolipoyllysine (R02570, EC 2.3.1.61). Catalysed by 2-oxoglutarate dehydrogenase E2 component (dihydrolipoamide succinyltransferase): odhB (PU634_08340).
6) Enzyme N6-(dihydrolipoyl)lysine => Enzyme N6-(lipoyl)lysine. Enzyme N6-(dihydrolipoyl)lysine + NAD+ <=> Enzyme N6-(lipoyl)lysine + NADH + H+ (R07618, EC 1.8.1.4). Catalysed by dihydrolipoyl dehydrogenase: lpdA (PU634_01585).
7) Succinyl-CoA <=> Succinate. ATP + Succinate + CoA <=> ADP + Orthophosphate + Succinyl-CoA (R00405, EC 6.2.1.5). Catalysed by succinyl-CoA synthetase alpha subunit: sucD (PU634_08330); succinyl-CoA synthetase beta subunit: sucC (PU634_08335).
8) Succinate <=> Fumarate. Quinone + Succinate <=> Hydroquinone + Fumarate (R02164, EC 1.3.5.1). Catalysed by succinate dehydrogenase flavoprotein subunit: sdhA (PU634_08355); succinate dehydrogenase iron-sulfur subunit: PU634_08350; succinate dehydrogenase cytochrome b subunit: sdhC (PU634_08365); succinate dehydrogenase membrane anchor subunit: sdhD (PU634_08360).
9) Fumarate <=> (S)-Malate. (S)-Malate <=> Fumarate + H2O (R01082, EC 4.2.1.2). Catalysed by fumarate hydratase, class I: PU634_07935; fumarate hydratase, class II: PU634_15035.
10) (S)-Malate <=> Oxaloacetate. (S)-Malate + NAD+ <=> Oxaloacetate + NADH + H+ (R00342, EC 1.1.1.37). Catalysed by malate dehydrogenase: mdh (PU634_01695).

[Methylcitrate cycle (module M00982, complete in this genome)]
1) Oxaloacetate + Propanoyl-CoA <=> 2-Methylcitrate. 2-Methylcitrate + CoA <=> Propanoyl-CoA + Oxaloacetate + H2O (R00931, EC 2.3.3.5). Catalysed by 2-methylcitrate synthase: prpC.
2) 2-Methylcitrate => 2-Methyl-trans-aconitate. 2-Methylcitrate <=> 2-Methyl-trans-aconitate + H2O (R11263, EC 4.2.1.117). Catalysed by 2-methylcitrate dehydratase (2-methyl-trans-aconitate forming): acnD (PU634_07590).
3) 2-Methyl-trans-aconitate <=> (Z)-But-2-ene-1,2,3-tricarboxylate (R11264, EC 5.3.3.-). Catalysed by 2-methylaconitate isomerase: prpF (PU634_07585).
- Alternative to steps 2-3: 2-Methylcitrate => (Z)-But-2-ene-1,2,3-tricarboxylate. 2-Methylcitrate <=> (Z)-But-2-ene-1,2,3-tricarboxylate + H2O (R04424, EC 4.2.1.79). Catalysed by 2-methylcitrate dehydratase: PU634_05740.
4) (Z)-But-2-ene-1,2,3-tricarboxylate <=> (2S,3R)-3-Hydroxybutane-1,2,3-tricarboxylate. (2S,3R)-3-Hydroxybutane-1,2,3-tricarboxylate <=> (Z)-But-2-ene-1,2,3-tricarboxylate + H2O (R04425, EC 4.2.1.99). Catalysed by aconitate hydratase 2 / 2-methylisocitrate dehydratase: acnB; aconitate hydratase A / 2-methylisocitrate dehydratase: acnA.
5) (2S,3R)-3-Hydroxybutane-1,2,3-tricarboxylate <=> Succinate. (2S,3R)-3-Hydroxybutane-1,2,3-tricarboxylate <=> Pyruvate + Succinate (R00409, EC 4.1.3.30). Catalysed by isocitrate/methylisocitrate lyase: PU634_11090; methylisocitrate lyase: prpB (PU634_07600).
6) Succinate <=> Fumarate. Reaction R02164 (sdhA, PU634_08350, sdhC, sdhD), as in step 8 of module M00009.
7) Fumarate <=> (S)-Malate. Reaction R01082 (PU634_07935, PU634_15035), as in step 9 of module M00009.
8) (S)-Malate <=> Oxaloacetate. Reaction R00342 (mdh), as in step 10 of module M00009.

[Glycolysis, core module involving three-carbon compounds (module M00002, complete in this genome)]
1) Glycerone phosphate <=> D-Glyceraldehyde 3-phosphate. D-Glyceraldehyde 3-phosphate <=> Glycerone phosphate (R01015, EC 5.3.1.1). Catalysed by triosephosphate isomerase (TIM): tpiA (PU634_06915).
2) D-Glyceraldehyde 3-phosphate <=> 3-Phospho-D-glyceroyl phosphate. D-Glyceraldehyde 3-phosphate + Orthophosphate + NAD+ <=> 3-Phospho-D-glyceroyl phosphate + NADH + H+ (R01061, EC 1.2.1.12). Catalysed by glyceraldehyde 3-phosphate dehydrogenase (phosphorylating): PU634_09545, gap (PU634_09555).
3) 3-Phospho-D-glyceroyl phosphate <=> 3-Phospho-D-glycerate. ATP + 3-Phospho-D-glycerate <=> ADP + 3-Phospho-D-glyceroyl phosphate (R01512, EC 2.7.2.3). Catalysed by phosphoglycerate kinase: PU634_10670.
4) 3-Phospho-D-glycerate <=> 2-Phospho-D-glycerate. 2-Phospho-D-glycerate <=> 3-Phospho-D-glycerate (R01518, EC 5.4.2.12). Catalysed by 2,3-bisphosphoglycerate-independent phosphoglycerate mutase: gpmM (PU634_15010).
5) 2-Phospho-D-glycerate <=> Phosphoenolpyruvate. 2-Phospho-D-glycerate <=> Phosphoenolpyruvate + H2O (R00658, EC 4.2.1.11). Catalysed by enolase 1/2/3: eno (PU634_01785).
6) Phosphoenolpyruvate => Pyruvate. ATP + Pyruvate <=> ADP + Phosphoenolpyruvate (R00200, EC 2.7.1.40). Catalysed by pyruvate kinase: pyk (PU634_06530).

[Pentose phosphate pathway, non-oxidative phase, fructose-6P => ribose-5P (module M00007, complete in this genome)]
1) D-Fructose 6-phosphate + D-Glyceraldehyde 3-phosphate <=> D-Erythrose 4-phosphate + D-Xylulose 5-phosphate (R01067, EC 2.2.1.1). Catalysed by transketolase: tkt (PU634_05415).
2) D-Erythrose 4-phosphate + D-Fructose 6-phosphate <=> Sedoheptulose 7-phosphate + D-Glyceraldehyde 3-phosphate. Sedoheptulose 7-phosphate + D-Glyceraldehyde 3-phosphate <=> D-Erythrose 4-phosphate + D-Fructose 6-phosphate (R08575, EC 2.2.1.2). Catalysed by transaldolase: tal (PU634_04015).
3) Sedoheptulose 7-phosphate + D-Glyceraldehyde 3-phosphate <=> D-Ribose 5-phosphate + D-Xylulose 5-phosphate (R01641, EC 2.2.1.1). Catalysed by transketolase: tkt.
4) D-Xylulose 5-phosphate <=> D-Ribulose 5-phosphate. D-Ribulose 5-phosphate <=> D-Xylulose 5-phosphate (R01529, EC 5.1.3.1). Catalysed by ribulose-phosphate 3-epimerase: rpe (PU634_02045).
5) D-Ribulose 5-phosphate <=> D-Ribose 5-phosphate. D-Ribose 5-phosphate <=> D-Ribulose 5-phosphate (R01056, EC 5.3.1.6). Catalysed by ribose 5-phosphate isomerase A: rpiA (PU634_09915).

[Glyoxylate cycle (module M00012, complete in this genome)]
1) Acetyl-CoA + Oxaloacetate <=> Citrate. Reaction R00351 (PU634_08370, prpC), as in step 1 of module M00009.
2) Citrate => cis-Aconitate. Reaction R01325 (acnA, acnB), as in step 2 of module M00009.
3) cis-Aconitate => Isocitrate. Reaction R01900 (acnA, acnB), as in step 2 of module M00009.
4) Isocitrate => Glyoxylate. Isocitrate <=> Succinate + Glyoxylate (R00479, EC 4.1.3.1). Catalysed by isocitrate/methylisocitrate lyase: PU634_11090.
5) Acetyl-CoA + Glyoxylate <=> (S)-Malate. (S)-Malate + CoA <=> Acetyl-CoA + H2O + Glyoxylate (R00472, EC 2.3.3.9). Catalysed by malate synthase: PU634_10690.
6) (S)-Malate <=> Oxaloacetate. Reaction R00342 (mdh), as in step 10 of module M00009.

[Glycine cleavage system (module M00621, complete in this genome)]
1) Glycine + Lipoylprotein <=> [Protein]-S8-aminomethyldihydrolipoyllysine + CO2 (R03425, EC 1.4.4.2). Catalysed by glycine cleavage system P protein (glycine dehydrogenase): gcvP (PU634_09865).
2) [Protein]-S8-aminomethyldihydrolipoyllysine + Tetrahydrofolate <=> Dihydrolipoylprotein + 5,10-Methylenetetrahydrofolate + Ammonia (R04125, EC 2.1.2.10). Catalysed by glycine cleavage system T protein (aminomethyltransferase): gcvT (PU634_09875).
3) Dihydrolipoylprotein => Lipoylprotein. Dihydrolipoylprotein + NAD+ <=> Lipoylprotein + NADH + H+ (R03815, EC 1.8.1.4). Catalysed by dihydrolipoyl dehydrogenase: lpdA.
4) From the substrate of step 2: Glycine + Tetrahydrofolate => Ammonia + 5,10-Methylenetetrahydrofolate. Glycine + Tetrahydrofolate + NAD+ <=> 5,10-Methylenetetrahydrofolate + Ammonia + CO2 + NADH + H+ (R01221, EC 1.4.1.27). Catalysed by glycine cleavage system P protein (glycine dehydrogenase): gcvP; dihydrolipoyl dehydrogenase: lpdA; glycine cleavage system T protein (aminomethyltransferase): gcvT; glycine cleavage system H protein: gcvH (PU634_09870).

[Serine biosynthesis, glycerate-3P => serine (module M00020, complete in this genome)]
1) 3-Phospho-D-glycerate => 3-Phosphonooxypyruvate. 3-Phospho-D-glycerate + NAD+ <=> 3-Phosphonooxypyruvate + NADH + H+ (R01513, EC 1.1.1.95). Catalysed by D-3-phosphoglycerate dehydrogenase / 2-oxoglutarate reductase: serA (PU634_03995).
2) 3-Phosphonooxypyruvate => O-Phospho-L-serine. O-Phospho-L-serine + 2-Oxoglutarate <=> 3-Phosphonooxypyruvate + L-Glutamate (R04173, EC 2.6.1.52). Catalysed by phosphoserine aminotransferase: serC (PU634_06185).
3) O-Phospho-L-serine => L-Serine. O-Phospho-L-serine + H2O <=> L-Serine + Orthophosphate (R00582, EC 3.1.3.3). Catalysed by phosphoserine phosphatase: serB (PU634_12850).

[Cysteine biosynthesis, serine => cysteine (module M00021, complete in this genome)]
1) L-Serine => O-Acetyl-L-serine. L-Serine + Acetyl-CoA <=> O-Acetyl-L-serine + CoA (R00586, EC 2.3.1.30). Catalysed by serine O-acetyltransferase: cysE (PU634_14680).
2) O-Acetyl-L-serine + Hydrogen sulfide => L-Cysteine. O-Acetyl-L-serine + Hydrogen sulfide <=> L-Cysteine + Acetate (R00897, EC 2.5.1.47). Catalysed by cysteine synthase: cysK (PU634_03035), PU634_09335.

[Phosphate acetyltransferase-acetate kinase pathway, acetyl-CoA => acetate (module M00579, complete in this genome)]
1) Acetyl-CoA <=> Acetyl phosphate. Acetyl-CoA + Orthophosphate <=> CoA + Acetyl phosphate (R00230, EC 2.3.1.8). Catalysed by phosphate acetyltransferase: PU634_01025; phosphate acetyltransferase: pta (PU634_12160).
2) Acetyl phosphate <=> Acetate. ATP + Acetate <=> ADP + Acetyl phosphate (R00315, EC 2.7.2.1). Catalysed by acetate kinase: PU634_12165.

[Reductive pentose phosphate cycle (Calvin cycle) (module M00165, partly present)]
1) CO2 + D-Ribulose 1,5-bisphosphate => 3-Phospho-D-glycerate. Reaction R00024. No gene is listed for this step.
2) 3-Phospho-D-glycerate <=> 3-Phospho-D-glyceroyl phosphate. Reaction R01512 (PU634_10670), as in step 3 of module M00002.
3) 3-Phospho-D-glyceroyl phosphate <=> D-Glyceraldehyde 3-phosphate. Reaction R01061 (PU634_09545, gap), as in step 2 of module M00002.
4) D-Glyceraldehyde 3-phosphate <=> Glycerone phosphate. Reaction R01015 (tpiA), as in step 1 of module M00002.
5) D-Glyceraldehyde 3-phosphate + Glycerone phosphate <=> D-Fructose 1,6-bisphosphate. D-Fructose 1,6-bisphosphate <=> Glycerone phosphate + D-Glyceraldehyde 3-phosphate (R01068, EC 4.1.2.13). Catalysed by fructose-bisphosphate aldolase, class II: fbaA (PU634_10665).
6) D-Fructose 1,6-bisphosphate => D-Fructose 6-phosphate. D-Fructose 1,6-bisphosphate + H2O <=> D-Fructose 6-phosphate + Orthophosphate (R00762, EC 3.1.3.11). Catalysed by fructose-1,6-bisphosphatase II: glpX (PU634_15045); fructose-1,6-bisphosphatase I: fbp (PU634_08375).
7) D-Fructose 6-phosphate + D-Glyceraldehyde 3-phosphate <=> D-Erythrose 4-phosphate + D-Xylulose 5-phosphate. Reaction R01067 (tkt), as in step 1 of module M00007.
8) D-Erythrose 4-phosphate + Glycerone phosphate => Sedoheptulose 1,7-bisphosphate. Sedoheptulose 1,7-bisphosphate <=> Glycerone phosphate + D-Erythrose 4-phosphate (R01829, EC 4.1.2.13). Catalysed by fructose-bisphosphate aldolase, class II: fbaA.
9) From the product of step 7: D-Erythrose 4-phosphate + D-Fructose 6-phosphate <=> Sedoheptulose 7-phosphate + D-Glyceraldehyde 3-phosphate. Reaction R08575 (tal), as in step 2 of module M00007.
10) From the product of step 8: Sedoheptulose 1,7-bisphosphate => Sedoheptulose 7-phosphate. Reaction R01845. No gene is listed for this step.
11) Sedoheptulose 7-phosphate + D-Glyceraldehyde 3-phosphate <=> D-Ribose 5-phosphate + D-Xylulose 5-phosphate. Reaction R01641 (tkt), as in step 3 of module M00007.
12) D-Ribose 5-phosphate <=> D-Ribulose 5-phosphate. Reaction R01056 (rpiA), as in step 5 of module M00007.
13) From the product of step 11: D-Xylulose 5-phosphate <=> D-Ribulose 5-phosphate. Reaction R01529 (rpe), as in step 4 of module M00007.
14) D-Ribulose 5-phosphate => D-Ribulose 1,5-bisphosphate. ATP + D-Ribulose 5-phosphate <=> ADP + D-Ribulose 1,5-bisphosphate (R01523, EC 2.7.1.19). Catalysed by phosphoribulokinase: PU634_12700.

[Glycolysis (Embden-Meyerhof pathway), glucose => pyruvate (module M00001, partly present)]
1) alpha-D-Glucose => alpha-D-Glucose 6-phosphate. Reaction R01786 or R02189 or R09085. No gene is listed for this step.
2) alpha-D-Glucose 6-phosphate <=> D-Fructose 6-phosphate (R13199, EC 5.3.1.9). Catalysed by glucose-6-phosphate isomerase: pgi (PU634_03940).
3) D-Fructose 6-phosphate => D-Fructose 1,6-bisphosphate. ATP + D-Fructose 6-phosphate <=> ADP + D-Fructose 1,6-bisphosphate (R00756, EC 2.7.1.11). Catalysed by 6-phosphofructokinase 1: pfkA (PU634_06910).
4) D-Fructose 1,6-bisphosphate <=> Glycerone phosphate + D-Glyceraldehyde 3-phosphate. Reaction R01068 (fbaA), as in step 5 of module M00165.
5) Glycerone phosphate <=> D-Glyceraldehyde 3-phosphate. Reaction R01015 (tpiA), as in step 1 of module M00002.
6) D-Glyceraldehyde 3-phosphate <=> 3-Phospho-D-glyceroyl phosphate. Reaction R01061 (PU634_09545, gap), as in step 2 of module M00002.
7) 3-Phospho-D-glyceroyl phosphate <=> 3-Phospho-D-glycerate. Reaction R01512 (PU634_10670), as in step 3 of module M00002.
8) 3-Phospho-D-glycerate <=> 2-Phospho-D-glycerate. Reaction R01518 (gpmM), as in step 4 of module M00002.
9) 2-Phospho-D-glycerate <=> Phosphoenolpyruvate. Reaction R00658 (eno), as in step 5 of module M00002.
10) Phosphoenolpyruvate => Pyruvate. Reaction R00200 (pyk), as in step 6 of module M00002.

[Formaldehyde assimilation, serine pathway (module M00346, partly present)]
1) Glycine => L-Serine. 5,10-Methylenetetrahydrofolate + Glycine + H2O <=> Tetrahydrofolate + L-Serine (R00945, EC 2.1.2.1). Catalysed by glycine hydroxymethyltransferase: PU634_04760, PU634_11800.
2) L-Serine => Hydroxypyruvate. L-Serine + Glyoxylate <=> Hydroxypyruvate + Glycine (R00588, EC 2.6.1.45). Catalysed by alanine-glyoxylate transaminase / serine-glyoxylate transaminase / serine-pyruvate transaminase: PU634_05450.
3) Hydroxypyruvate => D-Glycerate. D-Glycerate + NAD+ <=> Hydroxypyruvate + NADH + H+ (R01388, EC 1.1.1.29). Catalysed by glycerate dehydrogenase: PU634_12390.
4) D-Glycerate => 2-Phospho-D-glycerate. D-Glycerate + ATP <=> 2-Phospho-D-glycerate + ADP (R08572, EC 2.7.1.165). Catalysed by glycerate 2-kinase: PU634_16445.
5) 2-Phospho-D-glycerate <=> Phosphoenolpyruvate. Reaction R00658 (eno), as in step 5 of module M00002.
6) Phosphoenolpyruvate => Oxaloacetate. Orthophosphate + Oxaloacetate <=> H2O + Phosphoenolpyruvate + CO2 (R00345, EC 4.1.1.31). Catalysed by phosphoenolpyruvate carboxylase: ppc (PU634_17050).
7) Oxaloacetate <=> (S)-Malate. Reaction R00342 (mdh), as in step 10 of module M00009.
8) (S)-Malate => L-Malyl-CoA. Reaction R01256. No gene is listed for this step.
9) L-Malyl-CoA <=> Glyoxylate. Reaction R00473. No gene is listed for this step.
10) Glyoxylate => Glycine. Reaction R00588 (PU634_05450), as in step 2 of module M00346.

[Photorespiration (module M00532, partly present)]
1) D-Ribulose 1,5-bisphosphate => 2-Phosphoglycolate + 3-Phospho-D-glycerate. Reaction R03140. No gene is listed for this step.
2) 2-Phosphoglycolate => Glycolate. Reaction R01334. No gene is listed for this step.
3) Glycolate + Oxygen => Glyoxylate + Hydrogen peroxide. Reaction R00475. No gene is listed for this step.
4) Hydrogen peroxide => Oxygen. 2 Hydrogen peroxide <=> Oxygen + 2 H2O (R00009, EC 1.11.1.6). Catalysed by catalase: PU634_16875.
5) From the product of step 3: Glyoxylate + L-Glutamate => 2-Oxoglutarate + Glycine. Glycine + 2-Oxoglutarate <=> Glyoxylate + L-Glutamate (R00372, EC 2.6.1.44). Catalysed by alanine-glyoxylate transaminase / serine-glyoxylate transaminase / serine-pyruvate transaminase: PU634_05450.
- Alternative to step 5: Glyoxylate => Glycine. L-Alanine + Glyoxylate <=> Pyruvate + Glycine (R00369, EC 2.6.1.44). Catalysed by alanine-glyoxylate transaminase / serine-glyoxylate transaminase / serine-pyruvate transaminase: PU634_05450.
6) Glycine => L-Serine. Reaction R00945 (PU634_04760, PU634_11800), as in step 1 of module M00346.
7) L-Serine + Glyoxylate => Hydroxypyruvate + Glycine. Reaction R00588 (PU634_05450), as in step 2 of module M00346.
8) Hydroxypyruvate => D-Glycerate. Reaction R01388 (PU634_12390), as in step 3 of module M00346.
9) D-Glycerate => 3-Phospho-D-glycerate. Reaction R01514. No gene is listed for this step.
10) From the product of step 7: Glycine => Ammonia. Reaction R01221 (gcvP, lpdA, gcvT, gcvH), as in step 4 of module M00621.

[Further reactions]
- Acetyl-CoA => Malonyl-CoA. ATP + Acetyl-CoA + HCO3- <=> ADP + Orthophosphate + Malonyl-CoA (R00742, EC 6.4.1.2). Catalysed by acetyl-CoA carboxylase, biotin carboxylase subunit: accC (PU634_11855); acetyl-CoA carboxylase carboxyl transferase subunit alpha: accA (PU634_10110); acetyl-CoA carboxylase carboxyl transferase subunit beta: accD (PU634_09010); acetyl-CoA carboxylase biotin carboxyl carrier protein: accB (PU634_11850).
- 3-Hydroxypropionyl-CoA => Propenoyl-CoA. 3-Hydroxypropionyl-CoA <=> Propenoyl-CoA + H2O (R03045, EC 4.2.1.17). Catalysed by 3-hydroxyacyl-CoA dehydrogenase / enoyl-CoA hydratase / 3-hydroxybutyryl-CoA epimerase: fadJ (PU634_08865); 3-hydroxyacyl-CoA dehydrogenase / enoyl-CoA hydratase / 3-hydroxybutyryl-CoA epimerase / enoyl-CoA isomerase: fadB (PU634_15515).
- Crotonoyl-CoA <=> (S)-3-Hydroxybutanoyl-CoA. (S)-3-Hydroxybutanoyl-CoA <=> Crotonoyl-CoA + H2O (R03026, EC 4.2.1.17). Catalysed by 3-hydroxyacyl-CoA dehydrogenase / enoyl-CoA hydratase / 3-hydroxybutyryl-CoA epimerase: fadJ; 3-hydroxyacyl-CoA dehydrogenase / enoyl-CoA hydratase / 3-hydroxybutyryl-CoA epimerase / enoyl-CoA isomerase: fadB.
- (S)-3-Hydroxybutanoyl-CoA <=> Acetoacetyl-CoA. (S)-3-Hydroxybutanoyl-CoA + NAD+ <=> Acetoacetyl-CoA + NADH + H+ (R01975, EC 1.1.1.35). Catalysed by 3-hydroxyacyl-CoA dehydrogenase / enoyl-CoA hydratase / 3-hydroxybutyryl-CoA epimerase: fadJ; 3-hydroxyacyl-CoA dehydrogenase / enoyl-CoA hydratase / 3-hydroxybutyryl-CoA epimerase / enoyl-CoA isomerase: fadB.
- Acetoacetyl-CoA <=> Acetyl-CoA. 2 Acetyl-CoA <=> CoA + Acetoacetyl-CoA (R00238, EC 2.3.1.9). Catalysed by acetyl-CoA C-acetyltransferase: PU634_01725, PU634_06240.
- Pyruvate => Phosphoenolpyruvate. ATP + Pyruvate + H2O <=> AMP + Phosphoenolpyruvate + Orthophosphate (R00199, EC 2.7.9.2). Catalysed by pyruvate, water dikinase: ppsA (PU634_09235).
- Acetoacetyl-CoA <=> (R)-3-Hydroxybutanoyl-CoA. (R)-3-Hydroxybutanoyl-CoA + NADP+ <=> Acetoacetyl-CoA + NADPH + H+ (R01977, EC 1.1.1.36). Catalysed by acetoacetyl-CoA reductase: phbB (PU634_06235).
- (S)-Malate <=> Pyruvate. (S)-Malate + NAD+ <=> Pyruvate + CO2 + NADH + H+ (R00214, EC 1.1.1.38). Catalysed by malate dehydrogenase (oxaloacetate-decarboxylating): PU634_05560.
- Acetate => Acetyl-CoA. ATP + Acetate + CoA <=> AMP + Diphosphate + Acetyl-CoA (R00235, EC 6.2.1.1). Catalysed by acetyl-CoA synthetase: acs (PU634_11840).
- 10-Formyltetrahydrofolate => 5,10-Methenyltetrahydrofolate. 5,10-Methenyltetrahydrofolate + H2O <=> 10-Formyltetrahydrofolate + H+ (R01655, EC 3.5.4.9). Catalysed by methylenetetrahydrofolate dehydrogenase (NADP+) / methenyltetrahydrofolate cyclohydrolase: folD (PU634_04230).
- 5,10-Methenyltetrahydrofolate => 5,10-Methylenetetrahydrofolate. 5,10-Methylenetetrahydrofolate + NADP+ <=> 5,10-Methenyltetrahydrofolate + NADPH (R01220, EC 1.5.1.5). Catalysed by methylenetetrahydrofolate dehydrogenase (NADP+) / methenyltetrahydrofolate cyclohydrolase: folD.
- 5,10-Methylenetetrahydrofolate => 5-Methyltetrahydrofolate. 5-Methyltetrahydrofolate + NAD+ <=> 5,10-Methylenetetrahydrofolate + NADH + H+ (R07168, EC 1.5.1.54). Catalysed by methylenetetrahydrofolate reductase (NADH): metF (PU634_14520).
- 3-Oxopropanoate => Acetyl-CoA. 3-Oxopropanoate + CoA + NAD+ <=> Acetyl-CoA + CO2 + NADH + H+ (R00705, EC 1.2.1.18, 1.2.1.27). Catalysed by malonate-semialdehyde dehydrogenase (acetylating) / methylmalonate-semialdehyde dehydrogenase: PU634_01730, PU634_09805, PU634_12035, PU634_12335.
- 3-Oxopropanoate => Acetyl-CoA. 3-Oxopropanoate + CoA + NADP+ <=> Acetyl-CoA + CO2 + NADPH + H+ (R00706, EC 1.2.1.18). Catalysed by malonate-semialdehyde dehydrogenase (acetylating) / methylmalonate-semialdehyde dehydrogenase: PU634_01730, PU634_09805, PU634_12035, PU634_12335.
- 2-Dehydro-3-deoxy-6-phospho-D-gluconate <=> D-Glyceraldehyde 3-phosphate + Pyruvate (R05605, EC 4.1.2.14). Catalysed by 2-dehydro-3-deoxyphosphogluconate aldolase / (4S)-4-hydroxy-2-oxoglutarate aldolase: PU634_06525.
- Oxaloacetate => Phosphoenolpyruvate. ATP + Oxaloacetate <=> ADP + Phosphoenolpyruvate + CO2 (R00341, EC 4.1.1.49). Catalysed by phosphoenolpyruvate carboxykinase (ATP): pckA (PU634_16975).
- (S)-Malate <=> Pyruvate + CO2. (S)-Malate + NADP+ <=> Pyruvate + CO2 + NADPH + H+ (R00216, EC 1.1.1.40). Catalysed by malate dehydrogenase (oxaloacetate-decarboxylating)(NADP+): PU634_14625.
- D-Ribose 5-phosphate <=> 5-Phospho-alpha-D-ribose 1-diphosphate. ATP + D-Ribose 5-phosphate <=> AMP + 5-Phospho-alpha-D-ribose 1-diphosphate (R01049, EC 2.7.6.1). Catalysed by ribose-phosphate pyrophosphokinase: PU634_11310, PU634_16825.
- Pyruvate => Acetyl-CoA. Pyruvate + CoA + NAD+ <=> Acetyl-CoA + CO2 + NADH + H+ (R00209, EC 1.2.1.104). Catalysed by pyruvate dehydrogenase E1 component: aceE (PU634_01575); dihydrolipoyl dehydrogenase: lpdA; pyruvate dehydrogenase E2 component (dihydrolipoyllysine-residue acetyltransferase): aceF (PU634_01580).
- Crotonoyl-CoA => Butanoyl-CoA. Butanoyl-CoA + NAD+ <=> Crotonoyl-CoA + NADH + H+ (R01171, EC 1.3.1.44). Catalysed by enoyl-[acyl-carrier protein] reductase / trans-2-enoyl-CoA reductase (NAD+): PU634_10855.
- 2-Oxoglutarate => Succinyl-CoA. 2-Oxoglutarate + CoA + NAD+ <=> Succinyl-CoA + CO2 + NADH + H+ (R08549, EC 1.2.1.105). Catalysed by 2-oxoglutarate dehydrogenase E1 component: sucA; dihydrolipoyl dehydrogenase: lpdA; 2-oxoglutarate dehydrogenase E2 component (dihydrolipoamide succinyltransferase): odhB.
- alpha-D-Glucose 6-phosphate <=> beta-D-Fructose 6-phosphate (R02740, EC 5.3.1.9). Catalysed by glucose-6-phosphate isomerase: pgi.
- L-Serine => Ammonia + Pyruvate. L-Serine <=> Pyruvate + Ammonia (R00220, EC 4.3.1.17, 4.3.1.19). Catalysed by L-serine dehydratase: PU634_07920; threonine dehydratase: ilvA (PU634_16030).
- Formate => CO2. Formate + NAD+ <=> H+ + CO2 + NADH (R00519, EC 1.17.1.9). Catalysed by formate dehydrogenase major subunit: fdhF (PU634_04435); formate dehydrogenase iron-sulfur subunit: PU634_04430; formate dehydrogenase subunit gamma: PU634_04425.
- Formaldehyde => Formate. S-Formylglutathione + H2O <=> Formate + Glutathione (R00527, EC 3.1.2.12). Catalysed by S-formylglutathione hydrolase: fghA (PU634_02130).
- Formaldehyde => Formate. Formaldehyde + NAD+ + H2O <=> Formate + NADH + H+ (R00604, EC 1.2.1.46). Catalysed by glutathione-independent formaldehyde dehydrogenase: fdhA (PU634_04420).
- Formaldehyde => Formate. S-(Hydroxymethyl)glutathione + NAD+ <=> S-Formylglutathione + NADH + H+ (R06983, EC 1.1.1.284). Catalysed by S-(hydroxymethyl)glutathione dehydrogenase / alcohol dehydrogenase: PU634_02125.

[Modules complete in this genome]
- Serine biosynthesis, glycerate-3P => serine (M00020)
- Cysteine biosynthesis, serine => cysteine (M00021)
- Citrate cycle, first carbon oxidation, oxaloacetate => 2-oxoglutarate (M00010)
- Citrate cycle, second carbon oxidation, 2-oxoglutarate => oxaloacetate (M00011)
- Glyoxylate cycle (M00012)
- Glycolysis, core module involving three-carbon compounds (M00002)
- PRPP biosynthesis, ribose-5P => PRPP (M00005)
- Pentose phosphate pathway, non-oxidative phase, fructose-6P => ribose-5P (M00007)
- Citrate cycle (TCA cycle, Krebs cycle) (M00009)
- Glycine cleavage system (M00621)
- Phosphate acetyltransferase-acetate kinase pathway, acetyl-CoA => acetate (M00579)
- CAM (Crassulacean acid metabolism), dark (M00168)
- Pyruvate oxidation, pyruvate => acetyl-CoA (M00307)
- Methylcitrate cycle (M00982)
